One subsystem of EMBL GEMs Inquilinus limosus DSM 16000, a genome-scale metabolic model of Inquilinus limosus DSM 16000: 12 reactions and 25 genes.
The model file names no subsystems; reactions are grouped by the subsystem or pathway that their identifiers have in BiGG, VMH, KEGG or MetaCyc, so a group may be only a fragment of its pathway.

1. Alanyl aminopeptidase (cys-gly), EC 3.4.13.18
   Cys-Gly + H2O → L-Cysteine + Glycine  (cytosol)
   Genes: WP_026868497.1 or WP_026872727.1 or WP_034851570.1 or WP_034851777.1

2. Cysteine Desulfhydrase, EC 4.4.1.8
   L-Cysteine + H2O → Hydrogen sulfide + Ammonium + Pyruvate  (cytosol)
   Genes: WP_026868923.1 or WP_026870647.1 or WP_034850629.1

3. Cysteine synthase, EC 2.5.1.65
   O-Acetyl-L-serine + Hydrogen sulfide → Acetate + L-Cysteine + H+  (cytosol)
   Genes: WP_026868899.1 or WP_026870865.1 or WP_026873780.1

4. Cysteine desulfurase
   L-Cysteine → L-Alanine + Sulfur  (cytosol)
   Genes: WP_034851777.1

5. Sulfate adenyltransferase, EC 2.7.7.4
   ATP + GTP + H2O + Sulfate → Adenosine 5'-phosphosulfate + GDP + Phosphate + Diphosphate  (cytosol)
   Genes: WP_026871507.1 or (WP_026868555.1 and WP_026873215.1) or (WP_026868555.1 and WP_026873955.1)

6. Adenylyl-sulfate kinase, EC 2.7.1.25
   Adenosine 5'-phosphosulfate + ATP → ADP + H+ + 3'-Phosphoadenylyl sulfate  (cytosol)
   Genes: WP_026868729.1 or WP_081689125.1

7. Phosphoadenylyl-sulfate reductase (thioredoxin), EC 1.8.4.8
   3'-Phosphoadenylyl sulfate + Reduced thioredoxin → 2 H+ + Adenosine 3',5'-bisphosphate + Sulfite + Oxidized thioredoxin  (cytosol)
   Genes: WP_026868556.1 or WP_026869154.1 or WP_026869405.1

8. 3',5'-bisphosphate nucleotidase, EC 3.1.3.7
   H2O + Adenosine 3',5'-bisphosphate → AMP + Phosphate  (cytosol)
   Genes: WP_026868428.1 or WP_026868856.1

9. Phosphoadenylyl-sulfate reductase (glutaredoxin), EC 1.8.4.8
   Glutaredoxin (reduced) + 3'-Phosphoadenylyl sulfate → Glutaredoxin (oxidized) + 2 H+ + Adenosine 3',5'-bisphosphate + Sulfite  (cytosol)
   Genes: WP_026870304.1 or WP_026873186.1

10. Serine O-acetyltransferase, EC 2.3.1.30
   Acetyl-CoA + L-Serine ⇌ O-Acetyl-L-serine + CoA  (cytosol)
   Genes: WP_051247606.1

11. O-acetyl-L-serine sulfhydrylase, EC 2.5.1.47
   O-Acetyl-L-serine + Thiosulfate → Acetate + S-Sulfo-L-cysteine  (cytosol)
   Genes: WP_026869951.1

12. S-sulfo-L-cysteine sulfite lyase
   2 Reduced glutathione + S-Sulfo-L-cysteine → L-Cysteine + Oxidized glutathione + H+ + Sulfite  (cytosol)

Genes: WP_026868729.1, WP_081689125.1, WP_026868497.1, WP_026872727.1, WP_034851570.1, WP_034851777.1, WP_026868428.1, WP_026868856.1, WP_026868923.1, WP_026870647.1, WP_034850629.1, WP_026868899.1, WP_026870865.1, WP_026873780.1, WP_026868556.1, WP_026869154.1, WP_026869405.1, WP_026870304.1, WP_026873186.1, WP_026871507.1, WP_026868555.1, WP_026873215.1, WP_026873955.1, WP_051247606.1, WP_026869951.1

Subsystem: Cysteine Metabolism